Vitamin B6 metabolism in Phaeodactylum tricornutum
Subsystem of Phaeodactylum tricornutum CCAP 1055_GCF_000150955.2.seed (wupeng1998/PEAR), a genome-scale metabolic model of Phaeodactylum tricornutum. It holds 6 reactions and 5 genes.
The model file names no subsystems; reactions are grouped by the subsystem or pathway that their identifiers have in BiGG, VMH, KEGG or MetaCyc, so a group may be only a fragment of its pathway.

1. ATP:pyridoxal 5'-phosphotransferase (rxn00124_c0), EC 2.7.1.35
   ATP + Pyridoxal -> ADP + Pyridoxal phosphate + H+  (cytosol)
   Genes: XP_002176977.1

2. O-Phospho-4-hydroxy-L-threonine phospho-lyase (adding water) (rxn03446_c0), EC 4.2.3.1
   H2O + 4-(Phosphonooxy)-threonine -> Phosphate + 4-Hydroxy-L-threonine  (cytosol)
   Genes: XP_002180213.1 or XP_002183750.1

3. ATP:pyridoxine 5'-phosphotransferase (rxn01396_c0), EC 2.7.1.-, 2.7.1.35
   ATP + Pyridoxol -> ADP + H+ + Pyridoxine phosphate  (cytosol)
   Genes: XP_002176977.1

4. ATP:pyridoxal 5'-phosphotransferase (rxn01807_c0), EC 2.7.1.35
   ATP + PM -> ADP + H+ + Pyridoxamine phosphate  (cytosol)
   Genes: XP_002176977.1

5. Pyridoxal 5-phosphate synthase (rxn05144_c0)
   L-Glutamine + Glyceraldehyde3-phosphate + D-Ribulose5-phosphate -> 3 H2O + Phosphate + Pyridoxal phosphate + L-Glutamate + H+  (cytosol)
   Genes: XP_002183347.1

6. O-Phospho-4-hydroxy-L-threonine:2-oxoglutarate aminotransferase (rxn03445_c0), EC 2.6.1.52
   2-Oxoglutarate + 4-(Phosphonooxy)-threonine <-> L-Glutamate + 2-Oxo-3-hydroxy-4-phosphobutanoate  (cytosol)
   Genes: XP_002177021.1

Genes: XP_002176977.1, XP_002180213.1, XP_002183750.1, XP_002183347.1, XP_002177021.1